# Peroxisome - Methylobacterium sp. DM1
KEGG pathway metd04146
Organism: Methylobacterium sp. DM1 (Prokaryotes > Bacteria > Alphaproteobacteria > Methylobacterium)
The steps and any description are KEGG's general ones. This genome's genes are matched to them by orthology.
Only part of this genome's gene assignments is listed here.
Class: Cellular Processes > Transport and catabolism

## Genes
  C0214_17440: NADP-dependent isocitrate dehydrogenase [K00031; EC 1.1.1.42]
  C0214_10345: serine--glyoxylate aminotransferase [K00830; EC 2.6.1.44, 2.6.1.45, 2.6.1.51]
  C0214_23050: serine--glyoxylate aminotransferase [K00830; EC 2.6.1.44, 2.6.1.45, 2.6.1.51]
  C0214_25910: MCD, Malonyl-CoA decarboxylase MCD [K01578; EC 4.1.1.9]
  C0214_20565: long-chain fatty acid--CoA ligase [K01897; EC 6.2.1.3]
  C0214_24515: NAD(+) diphosphatase [K03426; EC 3.6.1.22]
  C0214_01270: catalase [K03781; EC 1.11.1.6]
  C0214_17785: catalase [K03781; EC 1.11.1.6]
  C0214_25425: catalase [K03781; EC 1.11.1.6]
  C0214_18195: superoxide dismutase [K04564; EC 1.15.1.1]
  C0214_23615: superoxide dismutase family protein [K04565; EC 1.15.1.1]
